Path2Models BMID000000141872: Atrazine degradation
Organism: Burkholderia sp. YI23
3 reactions and 5 genes.
The model assigns no subsystems; reactions are grouped by the KEGG pathway of their KEGG reaction, so a group may be only a fragment of its pathway. Arrows are two-way because the pipeline did not curate directions.

reaction | equation | compartment | EC | gene rule | PMID
MNXR5297_i: Urea amidohydrolase | 2 H(+) + urea + H2O ⇌ CO(2) + 2 NH4(+) | intracellular | 3.5.1.5 | BYI23_A020250 or BYI23_A020260 or BYI23_A020270 | -
MNXR60338_i: 4-(ethylamino)-2-hydroxy-6-(isopropylamino)-1,3,5-triazine ethylaminohydrolase | H2O + 4-amino-6-chloro-1,3,5-triazin-2-ol ⇌ 2 H(+) + ammelide + Cl(-) | intracellular | 3.5.99.3 | BYI23_A011070 or BYI23_D005160 | -
MNXR6544_i: 4-(Ethylamino)-2-hydroxy-6-(isopropylamino)-1,3,5-triazine ethylaminohydrolase | H(+) + 4-ethylamino-6-isopropylamino-1,3,5-triazin-2-ol + H2O ⇌ N-isopropylammelide + ethylamine | intracellular | 3.5.99.3 | BYI23_A011070 or BYI23_D005160 | -